One subsystem of 1033733.3 (emmamglass/ProbioticsAndWomensHealth), a genome-scale metabolic model of Anaerococcus senegalensis JC48: 57 reactions and 60 genes.
The model file names no subsystems; reactions are grouped by the subsystem or pathway that their identifiers have in BiGG, VMH, KEGG or MetaCyc, so a group may be only a fragment of its pathway.
Identifiers like pfi:PFC_04760 are KEGG genes, often of other species, which seem to stand in for this genome's matching genes.

reaction | equation | compartment | EC | gene rule | PMID
APS:ATP adenylyltransferase | ATP + APS → Sulfate + AppppA + H+ | cytosol | 2.7.7.53 | pfi:PFC_04760 | -
ADP:ATP adenylyltransferase | ADP + ATP → Phosphate + H+ + AppppA | cytosol | 2.7.7.53 | pfi:PFC_04760 | -
Sulfate Adenylyltransferase | PPi + APS → ATP + Sulfate | cytosol | 2.7.7.4 | ahu:A6A40_03165 or hoe:IMCC20628_04704 or ckl:CKL_1795 or anc:GBB76_10480 or age:AA314_06455 or brk:CWS35_01960 | -
Adenylylsulfate Kinase | ATP + APS ⇌ 3-phosphoadenylylsulfate + ADP + H+ | cytosol | 2.7.1.25 | ahu:A6A40_03165 or hoe:IMCC20628_04704 or anc:GBB76_10480 or age:AA314_06455 or brk:CWS35_01960 | -
Glutamine Ribosylpyrophosphate 5-Phosphate Amidotransferase | L-Glutamine + PRPP + H2O → L-Glutamate + 5-Phosphoribosylamine + PPi + H+ | cytosol | 2.4.2.14 | ccb:Clocel_1613 | -
Phosphoribosylglycinamide Synthetase | Glycine + ATP + 5-Phosphoribosylamine → GAR + ADP + Phosphate + H+ | cytosol | 6.3.4.13 | phar:NCTC13077_01022 | -
Phosphoribosylglycinamide Formyltransferase | 10-Formyltetrahydrofolate + GAR ⇌ H+ + Tetrahydrofolate + N-Formyl-GAR | cytosol | 2.1.2.2 | phar:NCTC13077_01024 or pmh:P9215_11221 | -
10-Formyltetrahydrofolate:5'-phosphoribosyl-5-amino-4- | 10-Formyltetrahydrofolate + AICAR ⇌ FAICAR + Tetrahydrofolate | cytosol | 2.1.2.3 | fma:FMG_1360 | -
IMP 1,2-hydrolase (decyclizing) | FAICAR → H2O + IMP | cytosol | 2.1.2.3, 3.5.4.10 | fma:FMG_1360 | -
IMP dehydrogenase | H2O + NAD + IMP ⇌ NADH + H+ + XMP | cytosol | 1.1.1.205 | apr:Apre_1106 | -
Gmp Synthetase | ATP + NH3 + XMP → PPi + AMP + 3 H+ + GMP | cytosol | 6.3.4.1, 6.3.5.2 | apr:Apre_0337 | -
5'-AMP nucleotidase | H2O + GMP ⇌ Phosphate + Guanosine | cytosol | 3.1.3.5 | gpa:GPA_27650 or mdv:C5Q96_06450 | -
Guanylate Kinase | ATP + H+ + GMP ⇌ ADP + GDP | cytosol | 2.7.4.8 | apr:Apre_0962 | -
GMP synthase | H2O + ATP + L-Glutamine + XMP → PPi + AMP + L-Glutamate + 3 H+ + GMP | cytosol | 6.3.5.2 | apr:Apre_0337 | -
Xanthosine 5'-Phosphate Phosphohydrolase | H2O + XMP → Phosphate + Xanthosine | cytosol | 3.1.3.5 | gpa:GPA_27650 or mdv:C5Q96_06450 | -
5'-AMP nucleotidase | H2O + IMP ⇌ Phosphate + Inosine | cytosol | 3.1.3.5, 3.1.3.99 | gpa:GPA_27650 or mdv:C5Q96_06450 | -
Phosphoribosylformylglycinamidine Synthase | H2O + ATP + L-Glutamine + N-Formyl-GAR → ADP + Phosphate + L-Glutamate + H+ + 5'-Phosphoribosylformylglycinamidine | cytosol | 6.3.5.3 | apr:Apre_1107 | -
Phosphoribosylformylglycinamidine Cyclo-Ligase | 5'-Phosphoribosylformylglycinamidine + ATP ⇌ AIR + ADP + Phosphate + H+ | cytosol | 6.3.3.1 | bpro:PMF13cell1_05378 or phar:NCTC13077_01025 | -
2'-Deoxyinosine-5'-triphosphate pyrophosphohydrolase | dITP + H2O → dIMP + PPi + 2 H+ | cytosol | 3.6.1.-, 3.6.1.19 | apr:Apre_0898 or hadh:FRZ61_49710 | -
XTP pyrophosphohydrolase | XTP + H2O → XMP + PPi + 2 H+ | cytosol | 3.6.1.-, 3.6.1.19, 3.6.1.66 | apr:Apre_0898 or hadh:FRZ61_49710 | -
GTP diphosphohydrolase (diphosphate-forming) | H2O + GTP → GMP + PPi + 2 H+ | cytosol | 3.6.1.19, 3.6.1.8 | apr:Apre_0898 or hadh:FRZ61_49710 | -
Inosine 5'-triphosphate pyrophosphohydrolase | ITP + H2O → IMP + PPi + 2 H+ | cytosol | 3.6.1.-, 3.6.1.19, 3.6.1.8 | apr:Apre_0898 or hadh:FRZ61_49710 | -
2'-Deoxyguanosine 5'-diphosphate:oxidized-thioredoxin | GDP + trdrd ⇌ dGDP + H2O + trdox | cytosol | 1.17.4.1 | pbq:C3V37_05905 or apr:Apre_1696 or apr:Apre_1700 | -
Dgmp Phosphotransferase | ATP + H+ + dGMP ⇌ ADP + dGDP | cytosol | 2.7.4.12, 2.7.4.8 | apr:Apre_0962 | -
dATP:pyruvate O2-phosphotransferase | Phosphoenolpyruvate + H+ + dGDP ⇌ Pyruvate + dGTP | cytosol | 2.7.1.40 | apr:Apre_0677 | -
GTP:pyruvate 2-O-phosphotransferase | GDP + Phosphoenolpyruvate + H+ ⇌ Pyruvate + GTP | cytosol | 2.7.1.40 | apr:Apre_0677 | -
dATP:pyruvate 2-O-phosphotransferase | Phosphoenolpyruvate + H+ + dADP ⇌ dATP + Pyruvate | cytosol | 2.7.1.40 | apr:Apre_0677 | -
2'-Deoxyguanosine 5'-triphosphate diphosphohydrolase | dGTP + H2O → dGMP + PPi + 2 H+ | cytosol | 3.6.1.-, 3.6.1.19 | apr:Apre_0898 or hadh:FRZ61_49710 | -
2'-Deoxyguanosine 5'-monophosphate phosphohydrolase | H2O + dGMP → Phosphate + Deoxyguanosine | cytosol | 3.1.3.5 | gpa:GPA_27650 or mdv:C5Q96_06450 | -
2'-Deoxyadenosine 5'-diphosphate:oxidized-thioredoxin | ADP + trdrd ⇌ dADP + H2O + trdox | cytosol | 1.17.4.1 | pbq:C3V37_05905 or apr:Apre_1696 or apr:Apre_1700 | -
Atp:Damp Phosphotransferase | dAMP + ATP + H+ ⇌ ADP + dADP | cytosol | 2.7.4.11, 2.7.4.3 | apr:Apre_1553 | -
Adenylokinase | ATP + AMP + H+ ⇌ 2 ADP | cytosol | 2.7.4.3 | apr:Apre_1553 | -
Diphosphate 5-Phospho-Alpha-D-Ribosyltransferase | PRPP + Guanine → PPi + H+ + GMP | cytosol | 2.4.2.22, 2.4.2.7, 2.4.2.8 | syf:Synpcc7942_2454 or apr:Apre_0380 or lao:AOX59_14035 or apr:Apre_1004 or apr:Apre_0623 | -
1-(5'-Phosphoribosyl)-5-Amino-4-Imidazolecarboxamide:Pyrophosphate Phosphoribosyltransferase | 5-Amino-4-imidazolecarboxyamide + PRPP → AICAR + PPi + H+ | cytosol | 2.4.2.7 | syf:Synpcc7942_2454 or lao:AOX59_14035 or apr:Apre_1004 | -
Adenylate Cyclase, Nucleus | ATP → PPi + H+ + cAMP | cytosol | 4.6.1.1 | lfs:HFV01_24045 or rca:Rcas_3177 or spkc:KC8_06955 or apr:Apre_0779 or arp:NIES39_E02730 or sulr:B649_05835 or len:LEP3755_10520 or aba:Acid345_2395 | -
Adenosine 3',5'-Phosphate 5'-Nucleotidohydrolase, Nucleus | cAMP + H2O → AMP + H+ | cytosol | 3.1.4.17, 3.1.4.53 | eio:H9L01_08020 or fsy:FsymDg_3445 or ncl:C5F47_07330 | -
Guanylate Cyclase, Nucleus | GTP → cGMP + PPi + H+ | cytosol | 4.6.1.1, 4.6.1.2 | lfs:HFV01_24045 or rca:Rcas_3177 or spkc:KC8_06955 or apr:Apre_0779 or arp:NIES39_E02730 or sulr:B649_05835 or len:LEP3755_10520 or aba:Acid345_2395 | -
3.6.4.9-RXN | H2O + ATP → ADP + Phosphate + H+ | cytosol | 3.6.1.15, 3.6.1.3, 3.6.1.5 | laj:A0128_03030 or gva:HMPREF0424_0629 or aaxa:NCTC10138_00241 or rue:DT065_12945 or gsa:FOC50_02905 or saf:SULAZ_1426 or csep:CP523_11510 or dvl:Dvul_0060 or apr:Apre_0987 | -
Deoxyguanosine:orthophosphate ribosyltransferase | Guanine + deoxyribose-1-phosphate → Deoxyguanosine + Phosphate | cytosol | 2.4.2.1, 2.4.2.4 | apr:Apre_0971 | -
Deoxyinosine:orthophosphate ribosyltransferase | HYXN + deoxyribose-1-phosphate → Deoxyinosine + Phosphate | cytosol | 2.4.2.1, 2.4.2.4 | apr:Apre_0971 | -
Xmp:Pyrophosphate Phosphoribosyltransferase | PRPP + XAN → PPi + H+ + XMP | cytosol | 2.4.2.22, 2.4.2.8 | apr:Apre_0380 or apr:Apre_0623 | -
5'-Nucleotidase | H2O + AMP → Phosphate + Adenosine | cytosol | 3.1.3.5 | gpa:GPA_27650 or mdv:C5Q96_06450 | -
Purine Nucleoside Phosphorylase | Adenosine + Phosphate ⇌ Adenine + Ribose 1-phosphate | cytosol | 2.4.2.1 | apr:Apre_0971 | -
ADENPRIBOSYLTRAN-RXN | Adenine + PRPP → PPi + AMP + H+ | cytosol | 2.4.2.7, 2.4.2.8 | syf:Synpcc7942_2454 or lao:AOX59_14035 or apr:Apre_1004 or apr:Apre_0623 | -
Deoxyadenosine:orthophosphate ribosyltransferase | Adenine + deoxyribose-1-phosphate → Deoxyadenosine + Phosphate | cytosol | 2.4.2.1 | apr:Apre_0971 | -
Inosine:Phosphate Alpha-D-Ribosyltransferase | HYXN + Ribose 1-phosphate → Inosine + Phosphate | cytosol | 2.4.2.1, 2.4.2.15 | apr:Apre_0971 | -
Xanthosine:Orthophosphate Ribosyltransferase | XAN + Ribose 1-phosphate → Xanthosine + Phosphate | cytosol | 2.4.2.-, 2.4.2.1 | apr:Apre_0971 | -
Purine Nucleoside Phosphorylase | Guanine + Ribose 1-phosphate → Guanosine + Phosphate | cytosol | 2.4.2.1, 2.4.2.15 | apr:Apre_0971 | -
2'-Deoxyadenosine 5'-monophosphate phosphohydrolase | H2O + dAMP → Phosphate + Deoxyadenosine | cytosol | 3.1.3.5 | gpa:GPA_27650 or mdv:C5Q96_06450 | -
Gtp Diphosphokinase | ATP + GTP ⇌ AMP + 2 H+ + Guanosine 5'-triphosphate,3'-diphosphate | cytosol | 2.7.6.5 | apr:Apre_0910 | -
Guanosine-5'-Triphosphate,3'-Diphosphate Pyrophosphatase | Guanosine 5'-triphosphate,3'-diphosphate + H2O → Guanosine 3',5'-bis(diphosphate) + Phosphate + H+ | cytosol | 3.6.1.11, 3.6.1.40 | apr:Apre_0493 or tid:Thein_0147 | -
Guanosine-3',5'-bis(diphosphate) 3'-pyrophosphohydrolase | H2O + Guanosine 3',5'-bis(diphosphate) → PPi + GDP | cytosol | 3.1.7.2 | apr:Apre_0910 | -
5-carboxyamino-1-(5-phospho-D-ribosyl)imidazole carboxymutase | 5'-Phosphoribosyl-4-carboxy-5-aminoimidazole → 5-phosphoribosyl-5-carboxyaminoimidazole + H+ | cytosol | 5.4.99.18 | phar:NCTC13077_01026 | -
Hypoxanthine Phosphoribosyltransferase | PRPP + HYXN → PPi + H+ + IMP | cytosol | 2.4.2.8 | apr:Apre_0623 | -
Adp-Ribose Pyrophosphatase | ADPribose + H2O → AMP + 2 H+ + ribose-5-phosphate | cytosol | 3.6.1.-, 3.6.1.13, 3.6.1.21 | apr:Apre_1026 | -
ATP:carbamate phosphotransferase | ADP + 2 H+ + Carbamoylphosphate → ATP + CO2 + NH3 | cytosol | 2.7.2.2 | smf:Smon_0183 | -
Phosphoribosylaminoimidazole-Succinocarboxamide Synthetase | ATP + L-Aspartate + 5'-Phosphoribosyl-4-carboxy-5-aminoimidazole → SAICAR + ADP + Phosphate + 2 H+ | cytosol | 6.3.2.6 | phar:NCTC13077_01027 | -

Subsystem: Purine metabolism